One subsystem of AGORA2 Streptococcus pneumoniae GA17301, a genome-scale metabolic model of Streptococcus pneumoniae GA17301, version 2.01: 8 reactions and 8 genes.

- L-Aspartate 4-semialdehyde + Pyruvate <-> 4-hydroxy-tetrahydrodipicolinate + H2O + H+ in the cytosol. 4-hydroxy-tetrahydrodipicolinate synthase, encoded by 760785.3.1784.peg or 760785.3.991.peg.
- 4-hydroxy-tetrahydrodipicolinate + H+ + NADH <-> H2O + NAD+ + 2,3,4,5-Tetrahydrodipicolinate in the cytosol. 4-hydroxy-tetrahydrodipicolinate reductase, encoded by 760785.3.1504.peg.
- L-glutamate + H2O + H+ + 2,3,4,5-Tetrahydrodipicolinate -> LL-2,6-Diaminoheptanedioate + 2-Oxoglutarate in the cytosol. L,L-diaminopimelate aminotransferase (irreversible), encoded by 760785.3.2073.peg.
- 2-Oxoglutarate + N6-Acetyl-LL-2,6-diaminoheptanedioate <-> N Acetyl L 2 amino 6 oxopimelate + L-glutamate in the cytosol. Acetyl-L,L-diaminopimelate aminotransferase (EC 2.6.1.-), encoded by 760785.3.2072.peg.
- H2O + H+ + 2,3,4,5-Tetrahydrodipicolinate -> L-2-Amino-6-oxopimelate in the cytosol. 2,3,4,5-Tetrahydrodipicolinate conversion to L-2-Amino-6-oxopimelate (spontaneous), no gene assigned.
- H2O + N6-Acetyl-LL-2,6-diaminoheptanedioate -> LL-2,6-Diaminoheptanedioate + Acetate in the cytosol. N-acetyl-L,L-diaminopimelate deacetylase irreversible, encoded by CN45_RS13330.
- meso-2,6-Diaminoheptanedioate + H+ -> CO2 + L-lysine in the cytosol. diaminopimelate decarboxylase (EC 4.1.1.20), encoded by CN45_RS12600.
- H+ + L-lysine -> 1,5-Diaminopentane + CO2 in the cytosol. lysine decarboxylase (EC 4.1.1.18), encoded by CN45_RS07440.

Subsystem: Lysine metabolism